Terpenoid backbone biosynthesis in Enterococcus faecium (strain Aus0004)
Subsystem of Path2Models BMID000000141712, a genome-scale metabolic model of Enterococcus faecium (strain Aus0004). It holds 14 reactions and 12 genes.
The model assigns no subsystems; reactions are grouped by the KEGG pathway of their KEGG reaction, so a group may be only a fragment of its pathway. Arrows are two-way because the pipeline did not curate directions.

1. acetyl-CoA:acetoacetyl-CoA C-acetyltransferase (thioester-hydrolysing, carboxymethyl-forming) (MNXR2982_i), EC 2.3.3.10, 4.1.3.5
   H(+) + CoA + (3S)-3-hydroxy-3-methylglutaryl-CoA(5-) ⇌ acetoacetyl-CoA(4-) + H2O + acetyl-CoA(4-)  (intracellular)
   Genes: EFAU004_01240

2. 1-Deoxy-D-xylulose-5-phosphate pyruvate-lyase (carboxylating) (MNXR1819_i), EC 2.2.1.7
   H(+) + pyruvate + D-glyceraldehyde 3-phosphate ⇌ CO(2) + 1-deoxy-D-xylulose 5-phosphate(2-)  (intracellular)
   Genes: EFAU004_00860

3. ATP:(R)-5-diphosphomevalonate carboxy-lyase (adding ATP; isopentenyl-diphosphate-forming) (MNXR55296_i), EC 4.1.1.33
   H(+) + CO(2) + ADP + Isopentenyl diphosphate + phosphate ⇌ ATP + (R)-Mevalonate-5-diphosphate  (intracellular)
   Genes: EFAU004_00259

4. ATP:(R)-5-phosphomevalonate phosphotransferase (MNXR55839_i), EC 2.7.4.2
   (R)-Mevalonate-5-diphosphate + ADP ⇌ H(+) + ATP + (R)-5-phosphonatomevalonate(3-)  (intracellular)
   Genes: EFAU004_00258

5. ATP:(R)-mevalonate 5-phosphotransferase (MNXR3507_i), EC 2.7.1.36
   H(+) + (R)-5-phosphonatomevalonate(3-) + ADP ⇌ ATP + (R)-mevalonate  (intracellular)
   Genes: EFAU004_00260

6. (R)-Mevalonate:NAD+ oxidoreductase (CoA-acetylating) (MNXR14942_i), EC 1.1.1.88
   2 H(+) + 2 NADH(2-) + (3S)-3-hydroxy-3-methylglutaryl-CoA(5-) ⇌ CoA + (R)-mevalonate + 2 NAD(+)  (intracellular)
   Genes: EFAU004_01239

7. (R)-Mevalonate:NADP+ oxidoreductase (CoA acylating) (MNXR2981_i), EC 1.1.1.34
   2 H(+) + (3S)-3-hydroxy-3-methylglutaryl-CoA(5-) + 2 NADPH ⇌ CoA + (R)-mevalonate + 2 NADP(+)  (intracellular)
   Genes: EFAU004_01239

8. ATP:4-(Cytidine 5'-diphospho)-2-C-methyl-D-erythritol 2-phosphotransferase (MNXR1102_i), EC 2.7.1.148
   H(+) + 4-CDP-2-C-methyl-D-erythritol 2-phosphate + ADP ⇌ 4-CDP-2-C-methyl-D-erythritol(2-) + ATP  (intracellular)
   Genes: EFAU004_02638

9. Isopentenyl-diphosphate delta3-delta2-isomerase (MNXR55657_i), EC 5.3.3.2
   Dimethylallyl diphosphate ⇌ Isopentenyl diphosphate  (intracellular)
   Genes: EFAU004_00257

10. GPPSYN-RXN (MNXR55238_i), EC 2.5.1.1, 2.5.1.10, 2.5.1.29
   Dimethylallyl diphosphate + Isopentenyl diphosphate ⇌ Geranyl diphosphate + diphosphate(3-)  (intracellular)
   Genes: EFAU004_00755

11. Geranyl-diphosphate:isopentenyl-diphosphate geranyltrans-transferase (MNXR55607_i), EC 2.5.1.1, 2.5.1.10, 2.5.1.29
   Geranyl diphosphate + Isopentenyl diphosphate ⇌ diphosphate(3-) + Farnesyl diphosphate  (intracellular)
   Genes: EFAU004_00755

12. (2E,6E)-farnesyl-diphosphate:isopentenyl-diphosphate cistransferase (adding 8 isopentenyl units) (MNXR55990_i), EC 2.5.1.31
   Farnesyl diphosphate + 8 Isopentenyl diphosphate ⇌ 8 diphosphate(3-) + Undecaprenyl diphosphate  (intracellular)
   Genes: EFAU004_01724

13. trans,trans-Farnesyl-diphosphate:isopentenyl-diphosphate farnesyltranstransferase (MNXR55435_i), EC 2.5.1.29
   Farnesyl diphosphate + Isopentenyl diphosphate ⇌ diphosphate(3-) + Geranylgeranyl diphosphate  (intracellular)
   Genes: EFAU004_00755

14. (2E,6E)-farnesyl-diphosphate:isopentenyl-diphosphate farnesyltranstransferase (adding 4 isopentenyl units) (MNXR57009_i), EC 2.5.1.30
   Farnesyl diphosphate + 4 Isopentenyl diphosphate ⇌ 4 diphosphate(3-) + all-trans-Heptaprenyl diphosphate  (intracellular)
   Genes: EFAU004_02839 or EFAU004_02840

Genes: EFAU004_01240, EFAU004_00860, EFAU004_02638, EFAU004_00260, EFAU004_01239, EFAU004_00257, EFAU004_00259, EFAU004_00258, EFAU004_00755, EFAU004_01724, EFAU004_02839, EFAU004_02840